Propanoate Metabolism (SMP0645146)

Organism: Prevotella oralis ATCC 33269
Category: Metabolite Pathway / Metabolic
Propagated by homology from SMP0000957

Description:
Starting from L-threonine, this compound is deaminated through a threonine deaminase resulting in a hydrogen ion, a water molecule and a (2z)-2-aminobut-2-enoate. The latter compound then isomerizes to a 2-iminobutanoate, This compound then reacts spontaneously with hydrogen ion and a water molecule resulting in a ammonium and a 2-Ketobutyric acid. The latter compound interacts with CoA through a pyruvate formate-lyase / 2-ketobutyrate formate-lyase resulting in a formic acid and a propionyl-CoA. Propionyl-CoA can then be processed either into a 2-methylcitric acid or into a propanoyl phosphate. Propionyl-CoA interacts with oxalacetic acid and a water molecule through a 2-methylcitrate synthase resulting in a hydrogen ion, a CoA and a 2-Methylcitric acid.The latter compound is dehydrated through a 2-methylcitrate dehydratase resulting in a water molecule and cis-2-methylaconitate. The latter compound is then dehydrated by a bifunctional aconitate hydratase 2 and 2-methylisocitrate dehydratase resulting in a water molecule and methylisocitric acid. The latter compound is then processed by 2-methylisocitrate lyase resulting in a release of succinic acid and pyruvic acid. Succinic acid can then interact with a propionyl-CoA through a propionyl-CoA:succinate CoA transferase resulting in a propionic acid and a succinyl CoA. Succinyl-CoA is then isomerized through a methylmalonyl-CoA mutase resulting in a methylmalonyl-CoA. This compound is then decarboxylated through a methylmalonyl-CoA decarboxylase resulting in a release of Carbon dioxide and Propionyl-CoA. Propionyl-CoA interacts with a phosphate through a phosphate acetyltransferase / phosphate propionyltransferase resulting in a CoA and a propanoyl phosphate. Propionyl-CoA can react with a phosphate through a phosphate acetyltransferase / phosphate propionyltransferase resulting in a CoA and a propanoyl phosphate. The latter compound is then dephosphorylated through a ADP driven acetate kinase/propionate kinase protein complex resulting in an ATP and Propionic acid. Propionic acid can be processed by a reaction with CoA through a ATP-driven propionyl-CoA synthetase resulting in a pyrophosphate, an AMP and a propionyl-CoA.